One subsystem of bin25_SPAdes_re-assembly_contigs.fa_assembly.RAST.mdl (vicru93/Community-scale-metabolic-modelling-in-AD), a genome-scale metabolic model of an organism or community that the file does not name: 15 reactions and 20 genes.
The model file names no subsystems; reactions are grouped by the subsystem or pathway that their identifiers have in BiGG, VMH, KEGG or MetaCyc, so a group may be only a fragment of its pathway.

1. Agmatine amidinohydrolase, EC 3.5.3.11
   H2O + Agmatine -> Urea + Putrescine  (cytosol)
   Genes: bin25_SPAdes_re-assembly_contigs.fa_assembly.RAST.CDS.2203_mRNA and bin25_SPAdes_re-assembly_contigs.fa_assembly.RAST.CDS.2203
   Rhea 13932; KEGG R01157; MetaNetX MNXR95554

2. L-glutamate-5-semialdehyde:NADP+ 5-oxidoreductase (phosphorylating), EC 1.2.1.41
   NADPH + H+ + L-Glutamyl 5-phosphate -> NADP + Phosphate + L-Glutamate5-semialdehyde  (cytosol)
   Genes: bin25_SPAdes_re-assembly_contigs.fa_assembly.RAST.CDS.1887_mRNA and bin25_SPAdes_re-assembly_contigs.fa_assembly.RAST.CDS.1887
   Rhea 19544, 19543; KEGG R03313; MetaNetX MNXR99896

3. L-Glutamate 5-semialdehyde:NAD+ oxidoreductase, EC 1.5.1.12, 1.2.1.88
   H2O + NAD + L-Glutamate5-semialdehyde -> NADH + L-Glutamate + 2 H+  (cytosol)
   Genes: (bin25_SPAdes_re-assembly_contigs.fa_assembly.RAST.CDS.1625 and bin25_SPAdes_re-assembly_contigs.fa_assembly.RAST.CDS.1625_mRNA) or bin25_SPAdes_re-assembly_contigs.fa_assembly.RAST.CDS.1625
   Rhea 30238, 30236; KEGG R00245; MetaNetX MNXR103352

4. Acetyl-CoA:L-glutamate N-acetyltransferase, EC 2.3.1.1
   Acetyl-CoA + L-Glutamate -> CoA + H+ + N-Acetyl-L-glutamate  (cytosol)
   Genes: (bin25_SPAdes_re-assembly_contigs.fa_assembly.RAST.CDS.2483 and bin25_SPAdes_re-assembly_contigs.fa_assembly.RAST.CDS.3099) or (bin25_SPAdes_re-assembly_contigs.fa_assembly.RAST.CDS.2484 and bin25_SPAdes_re-assembly_contigs.fa_assembly.RAST.CDS.2484_mRNA)
   Rhea 24295; KEGG R00259; MetaNetX MNXR95259

5. N2-Acetyl-L-ornithine:L-glutamate N-acetyltransferase, EC 2.3.1.35
   L-Glutamate + N-Acetylornithine <-> Ornithine + N-Acetyl-L-glutamate  (cytosol)
   Genes: bin25_SPAdes_re-assembly_contigs.fa_assembly.RAST.CDS.2483 and bin25_SPAdes_re-assembly_contigs.fa_assembly.RAST.CDS.3099
   Rhea 15350, 15352; KEGG R02282; MetaNetX MNXR102221

6. L-ornithine ammonia-lyase (cyclizing; L-proline-forming), EC 4.3.1.12
   Ornithine -> NH3 + L-Proline  (cytosol)
   Genes: bin25_SPAdes_re-assembly_contigs.fa_assembly.RAST.CDS.777 and bin25_SPAdes_re-assembly_contigs.fa_assembly.RAST.CDS.777_mRNA
   Rhea 24369, 24371; KEGG R00671; MetaNetX MNXR102218

7. N2-Acetyl-L-ornithine amidohydrolase, EC 3.5.1.16, 3.5.1.14
   H2O + N-Acetylornithine <-> Acetate + Ornithine  (cytosol)
   Genes: bin25_SPAdes_re-assembly_contigs.fa_assembly.RAST.CDS.353 and bin25_SPAdes_re-assembly_contigs.fa_assembly.RAST.CDS.353_mRNA
   Rhea 15944; KEGG R00669; MetaNetX MNXR95377

8. N-acetyl-L-citrulline amidohydrolase, EC 3.5.1.16
   H2O + N-Acetyl-L-citrulline <-> Acetate + Citrulline  (cytosol)
   Genes: bin25_SPAdes_re-assembly_contigs.fa_assembly.RAST.CDS.353 and bin25_SPAdes_re-assembly_contigs.fa_assembly.RAST.CDS.353_mRNA
   KEGG R09107; MetaNetX MNXR112547

9. Carbamoyl-phosphate:L-ornithine carbamoyltransferase, EC 2.1.3.3
   Ornithine + Carbamoylphosphate -> Phosphate + H+ + Citrulline  (cytosol)
   Genes: bin25_SPAdes_re-assembly_contigs.fa_assembly.RAST.CDS.2217_mRNA and bin25_SPAdes_re-assembly_contigs.fa_assembly.RAST.CDS.2217
   Rhea 19516; KEGG R01398; MetaNetX MNXR102137, MNXR141874

10. L-ornithine carboxy-lyase (putrescine-forming), EC 4.1.1.17
   Ornithine + H+ -> CO2 + Putrescine  (cytosol)
   Rhea 22967, 22965; KEGG R00670; MetaNetX MNXR102209

11. ATP:N-acetyl-L-glutamate 5-phosphotransferase, EC 2.7.2.8
   ATP + N-Acetyl-L-glutamate <-> ADP + n-acetylglutamyl-phosphate  (cytosol)
   Genes: bin25_SPAdes_re-assembly_contigs.fa_assembly.RAST.CDS.3098 and bin25_SPAdes_re-assembly_contigs.fa_assembly.RAST.CDS.3098_mRNA
   Rhea 14632; KEGG R02649; MetaNetX MNXR95256

12. N-acetyl-L-glutamate-5-semialdehyde:NADP+ 5-oxidoreductase (phosphrylating), EC 1.2.1.38
   NADPH + H+ + n-acetylglutamyl-phosphate -> NADP + Phosphate + 2-Acetamido-5-oxopentanoate  (cytosol)
   Genes: bin25_SPAdes_re-assembly_contigs.fa_assembly.RAST.CDS.2485_mRNA and bin25_SPAdes_re-assembly_contigs.fa_assembly.RAST.CDS.2485
   Rhea 21591; KEGG R03443; MetaNetX MNXR95530

13. N2-Acetyl-L-ornithine:2-oxoglutarate aminotransferase, EC 2.6.1.11
   L-Glutamate + 2-Acetamido-5-oxopentanoate -> 2-Oxoglutarate + N-Acetylornithine  (cytosol)
   Rhea 18052; KEGG R02283; MetaNetX MNXR95388

14. L-glutamate 5-semialdehyde dehydratase (spontaneous)
   L-Glutamate5-semialdehyde -> H2O + H+ + 1-Pyrroline-5-carboxylate  (cytosol)
   Rhea 28237; KEGG R03314; MetaNetX MNXR99897, MNXR139188

15. rxn05129
   Phosphocreatine -> Phosphate + Creatinine  (cytosol)
   KEGG R07420; MetaNetX MNXR111061

Subsystem: Arginine and proline metabolism